One subsystem of Gut microbiome atlas model msp_0236, a genome-scale metabolic model of [Eubacterium] ventriosum (metagenomic species pangenome msp_0236): 16 reactions.
The model file names no subsystems; reactions are grouped by the subsystem or pathway that their identifiers have in BiGG, VMH, KEGG or MetaCyc, so a group may be only a fragment of its pathway.

1. rxn04345, EC 2.4.1.-
   dTDP-L-oleandrose + Avermectin B2a aglycone <-> dTDP + Avermectin B2a monosaccharide  (cytosol)

2. rxn04346, EC 2.4.1.-
   dTDP-L-oleandrose + Avermectin B2a monosaccharide <-> dTDP + Avermectin B2a  (cytosol)

3. rxn04347, EC 2.4.1.-
   dTDP-L-oleandrose + Avermectin A2a aglycone <-> dTDP + Avermectin A2a monosaccharide  (cytosol)

4. rxn04348, EC 2.4.1.-
   dTDP-L-oleandrose + Avermectin A2a monosaccharide <-> dTDP + Avermectin A2a  (cytosol)

5. rxn04349, EC 2.4.1.-
   dTDP-L-oleandrose + Avermectin B1a aglycone <-> dTDP + Avermectin B1a monosaccharide  (cytosol)

6. rxn04350, EC 2.4.1.-
   dTDP-L-oleandrose + Avermectin B1a monosaccharide <-> dTDP + Avermectin B1a  (cytosol)

7. rxn04351, EC 2.4.1.-
   dTDP-L-oleandrose + Avermectin A1a aglycone <-> dTDP + Avermectin A1a monosaccharide  (cytosol)

8. rxn04352, EC 2.4.1.-
   dTDP-L-oleandrose + Avermectin A1a monosaccharide <-> dTDP + Avermectin A1a  (cytosol)

9. rxn04353, EC 2.4.1.-
   dTDP-L-oleandrose + Avermectin B2b aglycone <-> dTDP + Avermectin B2b monosaccharide  (cytosol)

10. rxn04354, EC 2.4.1.-
   dTDP-L-oleandrose + Avermectin B2b monosaccharide <-> dTDP + Avermectin B2b  (cytosol)

11. rxn04355, EC 2.4.1.-
   dTDP-L-oleandrose + Avermectin A2b aglycone <-> dTDP + Avermectin A2b monosaccharide  (cytosol)

12. rxn04356, EC 2.4.1.-
   dTDP-L-oleandrose + Avermectin A2b monosaccharide <-> dTDP + Avermectin A2b  (cytosol)

13. rxn04357, EC 2.4.1.-
   dTDP-L-oleandrose + Avermectin B1b aglycone <-> dTDP + Avermectin B1b monosaccharide  (cytosol)

14. rxn04358, EC 2.4.1.-
   dTDP-L-oleandrose + Avermectin B1b monosaccharide <-> dTDP + Avermectin B1b  (cytosol)

15. rxn04359, EC 2.4.1.-
   dTDP-L-oleandrose + Avermectin A1b aglycone <-> dTDP + Avermectin A1b monosaccharide  (cytosol)

16. rxn04360, EC 2.4.1.-
   dTDP-L-oleandrose + Avermectin A1b monosaccharide <-> dTDP + Avermectin A1b  (cytosol)

Subsystem: Biosynthesis of 12-, 14- and 16-membered macrolides